A KEGG organism pathway
Organism: Bos javanicus (banteng) (Eukaryotes > Animals > Mammals > Artiodactyla)
Genes are placed on KEGG's reference pathway by orthology. The organism may not use every step.
Only part of this genome's gene assignments is listed here.

Reaction sequence 1
1) UDP-N-acetyl-alpha-D-glucosamine => N-Acetyl-D-mannosamine. UDP-N-acetyl-alpha-D-glucosamine + H2O <=> N-Acetyl-D-mannosamine + UDP (R00414, EC 3.2.1.183). Catalysed by bifunctional UDP-N-acetylglucosamine 2-epimerase / N-acetylmannosamine kinase: GNE (133252756).
2) N-Acetyl-D-mannosamine => N-Acetyl-D-mannosamine 6-phosphate. ATP + N-Acetyl-D-mannosamine <=> ADP + N-Acetyl-D-mannosamine 6-phosphate (R02705, EC 2.7.1.60). Catalysed by bifunctional UDP-N-acetylglucosamine 2-epimerase / N-acetylmannosamine kinase: GNE.
3) N-Acetyl-D-mannosamine 6-phosphate => N-Acetylneuraminate 9-phosphate. N-Acetylneuraminate 9-phosphate + Orthophosphate <=> N-Acetyl-D-mannosamine 6-phosphate + Phosphoenolpyruvate + H2O (R04435, EC 2.5.1.56, 2.5.1.57). Catalysed by sialic acid synthase: NANS (133252816).
4) N-Acetylneuraminate 9-phosphate => N-Acetylneuraminate. N-Acetylneuraminate 9-phosphate + H2O <=> N-Acetylneuraminate + Orthophosphate (R01805, EC 3.1.3.29). Catalysed by N-acylneuraminate-9-phosphatase: NANP (133258931).
5) N-Acetylneuraminate <=> CMP-N-acetylneuraminate. CTP + N-Acetylneuraminate <=> Diphosphate + CMP-N-acetylneuraminate (R01117, EC 2.7.7.43). Catalysed by N-acylneuraminate/3-deoxy-D-glycero-D-galacto-nononate cytidylyltransferase: CMAS (133248019).
6) CMP-N-acetylneuraminate <=> CMP-N-glycoloylneuraminate. CMP-N-acetylneuraminate + 2 Ferrocytochrome b5 + Oxygen + 2 H+ <=> CMP-N-glycoloylneuraminate + 2 Ferricytochrome b5 + H2O (R01115, EC 1.14.18.2). Catalysed by CMP-N-acetylneuraminate monooxygenase: 133236957.

Reaction sequence 2 (genes listed for only part of it)
1) alpha-D-Glucose => alpha-D-Glucose 6-phosphate. ATP + alpha-D-Glucose <=> ADP + alpha-D-Glucose 6-phosphate (R01786, EC 2.7.1.1, 2.7.1.2). Catalysed by hexokinase: HK1 (133240422), HKDC1 (133240423), HK3 (133251060), HK2 (133256780); glucokinase: GCK (133246300).
2) alpha-D-Glucose 6-phosphate => D-Glucose 1-phosphate. D-Glucose 1-phosphate <=> alpha-D-Glucose 6-phosphate (R00959, EC 5.4.2.2). Catalysed by phosphoglucomutase: PGM1 (133244478).
3) D-Glucose 1-phosphate => UDP-glucose. Reaction R00289.

Reaction sequence 3
1) GDP-mannose => GDP-4-dehydro-6-deoxy-D-mannose. GDP-mannose <=> GDP-4-dehydro-6-deoxy-D-mannose + H2O (R00888, EC 4.2.1.47). Catalysed by GDPmannose 4,6-dehydratase: GMDS (133236805).
2) GDP-4-dehydro-6-deoxy-D-mannose => GDP-L-fucose. GDP-L-fucose + NADP+ <=> GDP-4-dehydro-6-deoxy-D-mannose + NADPH + H+ (R05692, EC 1.1.1.271). Catalysed by GDP-L-fucose synthase: GFUS (133260116).

Reaction sequence 4 (genes listed for only part of it)
1) D-Mannose => D-Mannose 6-phosphate. ATP + D-Mannose <=> ADP + D-Mannose 6-phosphate (R01326, EC 2.7.1.1). Catalysed by hexokinase: HK1, HKDC1, HK3, HK2.
2) D-Mannose 6-phosphate <=> D-Mannose 1-phosphate (R01818, EC 5.4.2.8). Catalysed by phosphomannomutase: PMM2 (133238219), 133241749, PMM1 (133248450).
3) D-Mannose 1-phosphate => GDP-mannose. Reaction R00885.

Reaction sequence 5 (genes listed for only part of it)
1) D-Fructose 6-phosphate => D-Glucosamine 6-phosphate. L-Glutamine + D-Fructose 6-phosphate <=> L-Glutamate + D-Glucosamine 6-phosphate (R00768, EC 2.6.1.16). Catalysed by glutamine---fructose-6-phosphate transaminase (isomerizing): GFPT2 (133250267), GFPT1 (133257247).
2) D-Glucosamine 6-phosphate => N-Acetyl-D-glucosamine 6-phosphate. Acetyl-CoA + D-Glucosamine 6-phosphate <=> CoA + N-Acetyl-D-glucosamine 6-phosphate (R02058, EC 2.3.1.4). Catalysed by glucosamine-phosphate N-acetyltransferase: GNPNAT1 (133255620).
3) N-Acetyl-D-glucosamine 6-phosphate => N-Acetyl-alpha-D-glucosamine 1-phosphate. Reaction R08193.
4) N-Acetyl-alpha-D-glucosamine 1-phosphate => UDP-N-acetyl-alpha-D-glucosamine. UTP + N-Acetyl-alpha-D-glucosamine 1-phosphate <=> Diphosphate + UDP-N-acetyl-alpha-D-glucosamine (R00416, EC 2.7.7.23). Catalysed by UDP-N-acetylglucosamine/UDP-N-acetylgalactosamine diphosphorylase: UAP1 (133237729), UAP1L1 (133257810).

Further reactions
  dTDP-glucose => dTDP-4-oxo-6-deoxy-D-glucose. dTDP-glucose <=> dTDP-4-oxo-6-deoxy-D-glucose + H2O (R06513, EC 4.2.1.46). Catalysed by dTDP-glucose 4,6-dehydratase: TGDS (133258531).
  N-Acetyl-alpha-D-galactosamine 1-phosphate => UDP-N-acetyl-D-galactosamine. UTP + N-Acetyl-alpha-D-galactosamine 1-phosphate <=> Diphosphate + UDP-N-acetyl-D-galactosamine (R10183, EC 2.7.7.83). Catalysed by UDP-N-acetylglucosamine/UDP-N-acetylgalactosamine diphosphorylase: UAP1, UAP1L1.
  D-Mannose 6-phosphate => 3-Deoxy-D-glycero-D-galacto-non-2-ulopyranosonate 9-phosphate. Phosphoenolpyruvate + D-Mannose 6-phosphate + H2O <=> 3-Deoxy-D-glycero-D-galacto-non-2-ulopyranosonate 9-phosphate + Orthophosphate (R11439, EC 2.5.1.132). Catalysed by sialic acid synthase: NANS.
  3-Deoxy-D-glycero-D-galacto-non-2-ulopyranosonate => CMP-3-deoxy-D-glycero-D-galacto-non-2-ulopyranosonate. CTP + 3-Deoxy-D-glycero-D-galacto-non-2-ulopyranosonate <=> Diphosphate + CMP-3-deoxy-D-glycero-D-galacto-non-2-ulopyranosonate (R11441, EC 2.7.7.92). Catalysed by N-acylneuraminate/3-deoxy-D-glycero-D-galacto-nononate cytidylyltransferase: CMAS.
  UDP-glucose => UDP-glucuronate. UDP-glucose + H2O + 2 NAD+ <=> UDP-glucuronate + 2 NADH + 2 H+ (R00286, EC 1.1.1.22). Catalysed by UDPglucose 6-dehydrogenase: UGDH (133249466).
  alpha-D-Galactose => alpha-D-Galactose 1-phosphate. ATP + alpha-D-Galactose <=> ADP + alpha-D-Galactose 1-phosphate (R01092, EC 2.7.1.6). Catalysed by galactokinase: GALK1 (133232866).
  UDP-glucose <=> UDP-alpha-D-galactose (R00291, EC 5.1.3.2). Catalysed by UDP-glucose 4-epimerase: GALE (133233516).
  L-Fucose 1-phosphate => GDP-L-fucose. GTP + L-Fucose 1-phosphate <=> Diphosphate + GDP-L-fucose (R01951, EC 2.7.7.30). Catalysed by fucose-1-phosphate guanylyltransferase: FPGT (133244418).
  D-Fructose => D-Fructose 6-phosphate. ATP + D-Fructose <=> ADP + D-Fructose 6-phosphate (R00760, EC 2.7.1.1). Catalysed by hexokinase: HK1, HKDC1, HK3, HK2.
  D-Glucosamine => D-Glucosamine 6-phosphate. ATP + D-Glucosamine <=> ADP + D-Glucosamine 6-phosphate (R01961, EC 2.7.1.1). Catalysed by hexokinase: HK1, HKDC1, HK3, HK2.
  N-Acetyl-D-galactosamine => N-Acetyl-alpha-D-galactosamine 1-phosphate. N-Acetyl-D-galactosamine + ATP <=> N-Acetyl-alpha-D-galactosamine 1-phosphate + ADP (R08967, EC 2.7.1.157). Catalysed by N-acetylgalactosamine kinase: GALK2 (133254675).

Name of this pathway: Biosynthesis of nucleotide sugars - Bos javanicus (banteng)
KEGG pathway bjv01250
Class: Pathway map

Modules complete in this genome
  UDP-Glc biosynthesis, Glc => UDP-Glc (M00549)
  UDP-Gal biosynthesis, Gal => UDP-Gal (M00554)
  CMP-Neu5Ac/Neu5Gc biosynthesis, animals, UDP-GlcNAc => CMP-Neu5Ac => CMP-Neu5Gc (M00955)
  GDP-L-Fuc biosynthesis, GDP-Man => GDP-L-Fuc (M01016)
  UDP-GlcNAc biosynthesis, GlcNAc => UDP-GlcNAc (M01003)
  GDP-Man biosynthesis, Man => GDP-Man (M01015)
  GDP-Man biosynthesis, Fru-6P => GDP-Man (M01000)
